Biosynthesis of nucleotide sugars - Haloquadratum walsbyi C23
KEGG pathway hwc01250
Organism: Haloquadratum walsbyi C23 (Prokaryotes > Archaea > Methanobacteriota > Haloquadratum)
The steps and any description are KEGG's general ones. This genome's genes are matched to them by orthology.
Class: Pathway map

## UDP-GlcNAc biosynthesis, prokaryotes, Fru-6P => UDP-GlcNAc (module M00909, partly present)
1. D-Fructose 6-phosphate => D-Glucosamine 6-phosphate. L-Glutamine + D-Fructose 6-phosphate <=> L-Glutamate + D-Glucosamine 6-phosphate (R00768, EC 2.6.1.16). Catalysed by glutamine---fructose-6-phosphate transaminase (isomerizing): glmS (Hqrw_3502).
2. D-Glucosamine 6-phosphate => alpha-D-Glucosamine 1-phosphate. Reaction R02060. No gene is listed for this step.
3. alpha-D-Glucosamine 1-phosphate => N-Acetyl-alpha-D-glucosamine 1-phosphate. Acetyl-CoA + alpha-D-Glucosamine 1-phosphate <=> CoA + N-Acetyl-alpha-D-glucosamine 1-phosphate (R05332, EC 2.3.1.157). Catalysed by UDP-N-acetylglucosamine diphosphorylase / glucose-1-phosphate thymidylyltransferase / UDP-N-acetylgalactosamine diphosphorylase / glucosamine-1-phosphate N-acetyltransferase / galactosamine-1-phosphate N-acetyltransferase: graD4 (Hqrw_3506).
4. N-Acetyl-alpha-D-glucosamine 1-phosphate => UDP-N-acetyl-alpha-D-glucosamine. UTP + N-Acetyl-alpha-D-glucosamine 1-phosphate <=> Diphosphate + UDP-N-acetyl-alpha-D-glucosamine (R00416, EC 2.7.7.23). Catalysed by UDP-N-acetylglucosamine diphosphorylase / glucose-1-phosphate thymidylyltransferase / UDP-N-acetylgalactosamine diphosphorylase / glucosamine-1-phosphate N-acetyltransferase / galactosamine-1-phosphate N-acetyltransferase: graD4.

## UDP-GalNAc biosynthesis, Fru-6P => UDP-GalNAc (module M01002, partly present)
1. D-Fructose 6-phosphate => D-Glucosamine 6-phosphate. Reaction R00768 (glmS), as in step 1 of module M00909.
2. D-Glucosamine 6-phosphate <=> D-Galactosamine 6-phosphate. Reaction R12220. No gene is listed for this step.
3. D-Galactosamine 6-phosphate => alpha-D-Galactosamine 1-phosphate. Reaction R12221. No gene is listed for this step.
4. alpha-D-Galactosamine 1-phosphate => N-Acetyl-alpha-D-galactosamine 1-phosphate. Acetyl-CoA + alpha-D-Galactosamine 1-phosphate <=> CoA + N-Acetyl-alpha-D-galactosamine 1-phosphate (R12242, EC 2.3.1.276). Catalysed by UDP-N-acetylglucosamine diphosphorylase / glucose-1-phosphate thymidylyltransferase / UDP-N-acetylgalactosamine diphosphorylase / glucosamine-1-phosphate N-acetyltransferase / galactosamine-1-phosphate N-acetyltransferase: graD4.
5. N-Acetyl-alpha-D-galactosamine 1-phosphate => UDP-N-acetyl-D-galactosamine. UTP + N-Acetyl-alpha-D-galactosamine 1-phosphate <=> Diphosphate + UDP-N-acetyl-D-galactosamine (R10183, EC 2.7.7.83). Catalysed by UDP-N-acetylglucosamine diphosphorylase / glucose-1-phosphate thymidylyltransferase / UDP-N-acetylgalactosamine diphosphorylase / glucosamine-1-phosphate N-acetyltransferase / galactosamine-1-phosphate N-acetyltransferase: graD4.

## UDP-Glc biosynthesis, Glc => UDP-Glc (module M00549, partly present)
1. alpha-D-Glucose => alpha-D-Glucose 6-phosphate. ATP + alpha-D-Glucose <=> ADP + alpha-D-Glucose 6-phosphate (R01786, EC 2.7.1.2). Catalysed by glucokinase: glcK (Hqrw_3642).
2. alpha-D-Glucose 6-phosphate => D-Glucose 1-phosphate. D-Glucose 1-phosphate <=> alpha-D-Glucose 6-phosphate (R00959, EC 5.4.2.2). Catalysed by phosphomannomutase / phosphoglucomutase: pmm1 (Hqrw_1027).
3. D-Glucose 1-phosphate => UDP-glucose. Reaction R00289. No gene is listed for this step.

## GDP-Man biosynthesis, Man => GDP-Man (module M01015, partly present)
1. D-Mannose => D-Mannose 6-phosphate. Reaction R01326. No gene is listed for this step.
2. D-Mannose 6-phosphate <=> D-Mannose 1-phosphate (R01818, EC 5.4.2.8). Catalysed by phosphomannomutase / phosphoglucomutase: pmm1.
3. D-Mannose 1-phosphate => GDP-mannose. GTP + D-Mannose 1-phosphate <=> Diphosphate + GDP-mannose (R00885, EC 2.7.7.13). Catalysed by mannose-1-phosphate guanylyltransferase: manC (Hqrw_3821).

## Further reactions
  UDP-2,4-bis(acetamido)-2,4,6-trideoxy-beta-L-altropyranose => 2,4-Bis(acetamido)-2,4,6-trideoxy-beta-L-altropyranose. UDP-2,4-bis(acetamido)-2,4,6-trideoxy-beta-L-altropyranose + H2O <=> 2,4-Bis(acetamido)-2,4,6-trideoxy-beta-L-altropyranose + UDP (R09834, EC 3.6.1.57). Catalysed by UDP-2,4-diacetamido-2,4,6-trideoxy-beta-L-altropyranose hydrolase: Hqrw_3373.
  D-Glucose 1-phosphate => dTDP-glucose. dTTP + D-Glucose 1-phosphate <=> Diphosphate + dTDP-glucose (R02328, EC 2.7.7.24). Catalysed by glucose-1-phosphate thymidylyltransferase: graD1 (Hqrw_1787), aglF1 (Hqrw_3016), graD5 (Hqrw_3398), aglF2 (Hqrw_3399), graD3 (Hqrw_3501); UDP-N-acetylglucosamine diphosphorylase / glucose-1-phosphate thymidylyltransferase / UDP-N-acetylgalactosamine diphosphorylase / glucosamine-1-phosphate N-acetyltransferase / galactosamine-1-phosphate N-acetyltransferase: graD4.
  UDP-glucose => UDP-glucuronate. UDP-glucose + H2O + 2 NAD+ <=> UDP-glucuronate + 2 NADH + 2 H+ (R00286, EC 1.1.1.22). Catalysed by UDPglucose 6-dehydrogenase: aglM (Hqrw_3012).
  UDP-glucose <=> UDP-alpha-D-galactose (R00291, EC 5.1.3.2). Catalysed by UDP-glucose 4-epimerase: Hqrw_2790, Hqrw_2978, Hqrw_3017, Hqrw_3366, Hqrw_3400, Hqrw_3497.
  alpha-D-Glucose 6-phosphate <=> D-Fructose 6-phosphate (R13199, EC 5.3.1.9). Catalysed by glucose-6-phosphate isomerase: pgi (Hqrw_3634).
  UDP-glucose => UDP-6-sulfoquinovose. UDP-glucose + Sulfite <=> UDP-6-sulfoquinovose + H2O (R05775, EC 3.13.1.1). Catalysed by UDP-sulfoquinovose synthase: sqdB (Hqrw_3496).
  D-Fructose => D-Fructose 6-phosphate. ATP + D-Fructose <=> ADP + D-Fructose 6-phosphate (R00760, EC 2.7.1.4). Catalysed by fructokinase: Hqrw_3584.
